LrGG_Model (egreen18/LrGG_GEM): Cofactor and Prosthetic Group Biosynthesis
Organism: an organism or community that the file does not name
72 reactions and 49 genes.
The model file names no subsystems; reactions are grouped by the subsystem or pathway that their identifiers have in BiGG, VMH, KEGG or MetaCyc, so a group may be only a fragment of its pathway.

1. 4-aminobenzoate synthase (R_ADCL), EC 4.1.3.38
   4-amino-4-deoxychorismate → H+ + Pyruvate + 4-Aminobenzoate  (cytosol)
   Genes: lcl_NC_013198_1_prot_WP_005684430_1_1678
   Note: BioCyc: META:ADCLY-RXN
MetaNetX (MNX) Equation: MNXR467
KEGG Reaction: R05553
RHEA: 16201;16202;16203;16204
UniPathway Reaction: UCR05553;UER00150

2. Dihydropteroate synthase (R_DHPS2), EC 2.5.1.15
   4-Aminobenzoate + 6-hydroxymethyl-dihydropterin pyrophosphate → Diphosphate + Dihydropteroate  (cytosol)
   Note: BioCyc: META:H2PTEROATESYNTH-RXN
BioPath Reaction: RXN00097
MetaNetX (MNX) Equation: MNXR69004
KEGG Reaction: R03067
RHEA: 19949;19950;19951;19952
UniPathway Reaction: UCR03067;UER00156

3. Dihydrofolate synthase (R_DHFS), EC 6.3.2.17
   ATP + L-Glutamate + Dihydropteroate → ADP + Phosphate + H+ + 7,8-Dihydrofolate  (cytosol)
   Genes: lcl_NC_013198_1_prot_WP_014569576_1_1225
   Note: BioCyc: META:DIHYDROFOLATESYNTH-RXN
BioPath Reaction: RXN00210
MetaNetX (MNX) Equation: MNXR32670
KEGG Reaction: R02237
RHEA: 23584;23585;23586;23587
UniPathway Reaction: UCR02237;UER00157

4. Dihydrofolate reductase (R_DHFR), EC 1.5.1.3
   H+ + NADPH + 7,8-Dihydrofolate ⇌ NADP+ + 5,6,7,8-Tetrahydrofolate  (cytosol)
   Genes: lcl_NC_013198_1_prot_WP_014569635_1_1358
   Note: BioPath Reaction: RXN00447
MetaNetX (MNX) Equation: MNXR1561
KEGG Reaction: R00939
RHEA: 15009;15010;15011;15012
UniPathway Reaction: UCR00939;UER00158

5. Biotin synthase (R_BTS3r), EC 2.8.1.6
   Dethiobiotin + 2 Sulfur ⇌ Hydrogen sulfide + Biotin  (cytosol)
   Note: MetaNetX (MNX) Equation: MNXR30815

6. Glutathione oxidoreductase (R_GTHOr), EC 1.8.1.7
   H+ + NADPH + Oxidized glutathione ⇌ NADP+ + 2 Reduced glutathione  (cytosol)
   Genes: lcl_NC_013198_1_prot_WP_005716743_1_2542
   Note: MetaNetX (MNX) Equation: MNXR82983

7. GTP cyclohydrolase I (R_GTPCI), EC 3.5.4.16
   H2O + GTP → H+ + Formate + 2-Amino-4-hydroxy-6-(erythro-1,2,3-trihydroxypropyl)dihydropteridine triphosphate  (cytosol)
   Note: BioCyc: META:GTP-CYCLOHYDRO-I-RXN
MetaNetX (MNX) Equation: MNXR2834
KEGG Reaction: R00424
RHEA: 17473;17474;17475;17476
UniPathway Reaction: UER00151

8. Dihydroneopterin triphosphate pyrophosphatase (R_DNTPPA), EC 3.6.1.67
   H2O + 2-Amino-4-hydroxy-6-(erythro-1,2,3-trihydroxypropyl)dihydropteridine triphosphate → H+ + Diphosphate + Dihydroneopterin monophosphate  (cytosol)
   Genes: lcl_NC_013198_1_prot_WP_005685256_1_2485 or lcl_NC_013198_1_prot_WP_014569629_1_1346
   Note: BioCyc: META:H2NEOPTERINP3PYROPHOSPHOHYDRO-RXN
MetaNetX (MNX) Equation: MNXR1717
KEGG Reaction: R04638
RHEA: 25302;25303;25304;25305
UniPathway Reaction: UCR04638;UER00152

9. Dihydroneopterin monophosphate dephosphorylase (R_DNMPPA), EC 3.6.1.-
   H2O + Dihydroneopterin monophosphate → Phosphate + Dihydroneopterin  (cytosol)
   Genes: lcl_NC_013198_1_prot_WP_014569629_1_1346
   Note: BioCyc: META:DIHYDRONEOPTERIN-MONO-P-DEPHOS-RXN
MetaNetX (MNX) Equation: MNXR1716
KEGG Reaction: R04621
RHEA: 25306;25307;25308;25309
UniPathway Reaction: UCR04621;UER00153

10. Dihydroneopterin aldolase reversible (R_DHNPA2r), EC 4.1.2.25
   Dihydroneopterin ⇌ Glycolaldehyde + 6-hydroxymethyl dihydropterin  (cytosol)
   Genes: lcl_NC_013198_1_prot_WP_014569058_1_391
   Note: BioCyc: META:H2NEOPTERINALDOL-RXN;META:RXN-10857
BioPath Reaction: RXN01527
MetaNetX (MNX) Equation: MNXR1567
KEGG Reaction: R03504
RHEA: 10540;10541;10542;10543
UniPathway Reaction: UCR03504;UER00154

11. 6-hydroxymethyl-dihydropterin pyrophosphokinase (R_HPPK2), EC 2.7.6.3
   ATP + 6-hydroxymethyl dihydropterin → H+ + AMP + 6-hydroxymethyl-dihydropterin pyrophosphate  (cytosol)
   Note: BioCyc: META:H2PTERIDINEPYROPHOSPHOKIN-RXN
BioPath Reaction: RXN00974
MetaNetX (MNX) Equation: MNXR55638
KEGG Reaction: R03503
RHEA: 11412;11413;11414;11415
UniPathway Reaction: UCR03503;UER00155

12. GTP diphosphokinase (R_GTPDPK), EC 2.7.6.5
   ATP + GTP → AMP + Guanosine 3'-diphosphate 5'-triphosphate  (cytosol)
   Genes: lcl_NC_013198_1_prot_WP_005687678_1_1534 or lcl_NC_013198_1_prot_WP_014569338_1_826
   Note: BioCyc: META:GTPPYPHOSKIN-RXN
MetaNetX (MNX) Equation: MNXR69192
KEGG Reaction: R00429
RHEA: 22088;22089;22090;22091
UniPathway Reaction: UCR00429;UER00884

13. Guanosine 3'-diphosphate 5'-triphosphate 3'-diphosphatase (R_GDPTPDP), EC 3.1.7.2
   H2O + Guanosine 3'-diphosphate 5'-triphosphate → H+ + Diphosphate + GTP  (cytosol)
   Note: RHEA: 33055;33056;33057;33058
MetaNetX (MNX) Equation: MNXR78000
BioCyc: META:RXN0-6427

14. Hydroxyethylthiazole kinase (R_HETZK), EC 2.7.1.50
   ATP + 4-Methyl-5-(2-hydroxyethyl)-thiazole → ADP + H+ + 4-Methyl-5-(2-phosphoethyl)-thiazole  (cytosol)
   Genes: lcl_NC_013198_1_prot_WP_014569035_1_363
   Note: BioCyc: META:THIAZOLSYN3-RXN
MetaNetX (MNX) Equation: MNXR2946
KEGG Reaction: R04448
RHEA: 24212;24213;24214;24215
UniPathway Reaction: UCR04448;UER00139

15. Thiamine-phosphate diphosphorylase (R_TMPPP), EC 2.5.1.3
   H+ + 2-Methyl-4-amino-5-hydroxymethylpyrimidine diphosphate + 4-Methyl-5-(2-phosphoethyl)-thiazole → Diphosphate + Thiamin monophosphate  (cytosol)
   Genes: lcl_NC_013198_1_prot_WP_014569036_1_364 or lcl_NC_013198_1_prot_WP_014569037_1_365
   Note: BioCyc: META:THI-P-SYN-RXN
MetaNetX (MNX) Equation: MNXR55960
KEGG Reaction: R03223
RHEA: 22328;22329;22330;22331
UniPathway Reaction: UCR03223;UER00141

16. Thiamine-phosphate kinase (R_TMPK), EC 2.7.4.16
   ATP + Thiamin monophosphate → ADP + Thiamine diphosphate  (cytosol)
   Note: BioCyc: META:THI-P-KIN-RXN
MetaNetX (MNX) Equation: MNXR69991
KEGG Reaction: R00617
RHEA: 15913;15914;15915;15916
UniPathway Reaction: UCR00617;UER00142

17. Acidphosphatase (R_THMDP), EC 3.1.3.2
   2 H2O + Thiamine diphosphate → 2 Phosphate + H+ + Thiamin  (cytosol)
   Note: MetaNetX (MNX) Equation: MNXR69964

18. Thiamine kinase (R_TMK), EC 2.7.1.89
   ATP + Thiamin → ADP + H+ + Thiamin monophosphate  (cytosol)
   Genes: lcl_NC_013198_1_prot_WP_005687826_1_1738
   Note: BioCyc: META:THIKIN-RXN
MetaNetX (MNX) Equation: MNXR5103
KEGG Reaction: R02134
RHEA: 12012;12013;12014;12015
UniPathway Reaction: UCR02134;UER00596

19. Hydroxymethylpyrimidine kinase (ATP) (R_HMPK1), EC 2.7.1.49
   ATP + 4-Amino-5-hydroxymethyl-2-methylpyrimidine → ADP + H+ + 4-Amino-2-methyl-5-phosphomethylpyrimidine  (cytosol)
   Genes: lcl_NC_013198_1_prot_WP_014569037_1_365 or lcl_NC_013198_1_prot_WP_014569190_1_579
   Note: BioCyc: META:OHMETPYRKIN-RXN
MetaNetX (MNX) Equation: MNXR2985
KEGG Reaction: R03471
RHEA: 23096;23097;23098;23099
UniPathway Reaction: UCR03471;UER00137

20. Phosphomethylpyrimidine kinase (R_PMPK), EC 2.7.4.7
   ATP + 4-Amino-2-methyl-5-phosphomethylpyrimidine → ADP + 2-Methyl-4-amino-5-hydroxymethylpyrimidine diphosphate  (cytosol)
   Genes: lcl_NC_013198_1_prot_WP_014569037_1_365 or lcl_NC_013198_1_prot_WP_015764875_1_662
   Note: BioCyc: META:PYRIMSYN3-RXN
MetaNetX (MNX) Equation: MNXR69768
KEGG Reaction: R04509
RHEA: 19893;19894;19895;19896
UniPathway Reaction: UCR04509;UER00138

21. 2-Methyl-4-amino-5-hydroxymethylpyrimidine diphosphatase (R_2MAHMP)
   H2O + 2-Methyl-4-amino-5-hydroxymethylpyrimidine diphosphate → Phosphate + H+ + 4-Amino-2-methyl-5-phosphomethylpyrimidine  (cytosol)
   Genes: lcl_NC_013198_1_prot_WP_014569382_1_914 or lcl_NC_013198_1_prot_WP_015764848_1_482
   Note: RHEA: 27914;27915;27916;27917
MetaNetX (MNX) Equation: MNXR68153
BioCyc: META:RXN0-3543

22. Isochorismate synthase (R_ICHORS), EC 5.4.4.2
   Chorismate ⇌ Isochorismate  (cytosol)
   Note: BioCyc: META:ISOCHORSYN-RXN
BioPath Reaction: RXN00053
MetaNetX (MNX) Equation: MNXR3070
KEGG Reaction: R01717
RHEA: 18985;18986;18987;18988
UniPathway Reaction: UCR01717;UER00163

23. Isopentenyl-diphosphate D-isomerase (R_IPDDI), EC 5.3.3.2
   Isopentenyl diphosphate ⇌ Dimethylallyl diphosphate  (cytosol)
   Genes: lcl_NC_013198_1_prot_WP_005685905_1_1458
   Note: BioCyc: META:IPPISOM-RXN
BioPath Reaction: RXN01114
MetaNetX (MNX) Equation: MNXR69289
KEGG Reaction: R01123
RHEA: 23284;23285;23286;23287
UniPathway Reaction: UCR01123;UER00104

24. Dimethylallyltranstransferase (R_DMATT), EC 2.5.1.1
   Isopentenyl diphosphate + Dimethylallyl diphosphate → Diphosphate + Geranyl diphosphate  (cytosol)
   Genes: lcl_NC_013198_1_prot_WP_005684389_1_1643
   Note: BioCyc: META:GPPSYN-RXN
BioPath Reaction: RXN00099
MetaNetX (MNX) Equation: MNXR55238
KEGG Reaction: R01658
RHEA: 22408;22409;22410;22411
UniPathway Reaction: UCR01658;UER00368

25. Geranyltranstransferase (R_GRTT), EC 2.5.1.10
   Isopentenyl diphosphate + Geranyl diphosphate → Diphosphate + Farnesyl diphosphate  (cytosol)
   Genes: lcl_NC_013198_1_prot_WP_005684389_1_1643
   Note: BioCyc: META:FPPSYN-RXN
BioPath Reaction: RXN00933
MetaNetX (MNX) Equation: MNXR69185
KEGG Reaction: R02003
RHEA: 19361;19362;19363;19364
UniPathway Reaction: UCR02003;UER00369

26. Octaprenyl pyrophosphate synthase (R_OCTDPS), EC 2.5.1.90
   Farnesyl diphosphate + 5 Isopentenyl diphosphate → 5 Diphosphate + All-trans-Octaprenyl diphosphate  (cytosol)
   Genes: lcl_NC_013198_1_prot_WP_015765026_1_2128
   Note: RHEA: 27798;27799;27800;27801
BioCyc: META:RXN-8992
MetaNetX (MNX) Equation: MNXR55805
KEGG Reaction: R09248

27. 1,4-dihydroxy-2-naphthoate octaprenyltransferase (R_DHNAOT)
   H+ + 1,4-Dihydroxy-2-naphthoate + All-trans-Octaprenyl diphosphate → Diphosphate + CO2 + 2-Demethylmenaquinol 8  (cytosol)
   Genes: lcl_NC_013198_1_prot_WP_014570021_1_2243
   Note: MetaNetX (MNX) Equation: MNXR68700

28. S-adenosylmethione:2-demthylmenaquinole methyltransferase (menaquinone 8) (R_AMMQLT8), EC 2.1.1.163
   S-Adenosyl-L-methionine + 2-Demethylmenaquinol 8 → H+ + S-Adenosyl-L-homocysteine + Menaquinol 8  (cytosol)
   Note: RHEA: 30063;30064;30065;30066
MetaNetX (MNX) Equation: MNXR710
BioCyc: META:ADOMET-DMK-METHYLTRANSFER-RXN

29. NAD diphosphatase (R_NADDP), EC 3.6.1.9
   H2O + NAD+ → 2 H+ + AMP + NMN  (cytosol)
   Genes: lcl_NC_013198_1_prot_WP_014569216_1_611 or lcl_NC_013198_1_prot_WP_014569419_1_974
   Note: BioCyc: META:NADPYROPHOSPHAT-RXN
BioPath Reaction: RXN00220
MetaNetX (MNX) Equation: MNXR3745
RHEA: 11800;11801;11802;11803
KEGG Reaction: R00103

30. Nicotinamide-nucleotide adenylyltransferase (R_NMNAT), EC 2.7.7.18
   ATP + H+ + NMN → NAD+ + Diphosphate  (cytosol)
   Genes: lcl_NC_013198_1_prot_WP_005684461_1_1698
   Note: BioCyc: META:2.7.7.1-RXN
BioPath Reaction: RXN01195
MetaNetX (MNX) Equation: MNXR3827
KEGG Reaction: R00137
RHEA: 21360;21361;21362;21363
UniPathway Reaction: UCR00137;UER00600

31. NAD kinase (R_NADK), EC 2.7.1.23
   ATP + NAD+ → ADP + H+ + NADP+  (cytosol)
   Genes: lcl_NC_013198_1_prot_WP_014569339_1_827
   Note: BioCyc: META:NAD-KIN-RXN
BioPath Reaction: RXN00607
MetaNetX (MNX) Equation: MNXR3759
RHEA: 18629;18630;18631;18632
KEGG Reaction: R00104

32. NAD synthase (nh3) (R_NADS1), EC 6.3.1.5
   ATP + Ammonium + Deamino-NAD+ → H+ + NAD+ + AMP + Diphosphate  (cytosol)
   Genes: lcl_NC_013198_1_prot_WP_005685386_1_1819
   Note: MetaNetX (MNX) Equation: MNXR83437

33. Nicotinamidase (R_NNAM), EC 3.5.1.19
   H2O + Nicotinamide → Ammonium + Nicotinate  (cytosol)
   Genes: lcl_NC_013198_1_prot_WP_005684952_1_2692 or lcl_NC_013198_1_prot_WP_005690622_1_2755
   Note: MetaNetX (MNX) Equation: MNXR83458

34. Octanoate non-lipoylated apo domain ligase (R_OCTNLL)
   ATP + H+ + Octanoate (n-C8:0) → AMP + Diphosphate + Octanoate (protein bound)  (cytosol)
   Genes: lcl_NC_013198_1_prot_WP_014569657_1_1438
   Note: MetaNetX (MNX) Equation: MNXR83516

35. Lipoate synthase (R_LIPOS)
   H+ + NAD+ + 2 S-Adenosyl-L-methionine + [4Fe-4S] iron-sulfur cluster + Octanoate (protein bound) → NADH + 2 5'-Deoxyadenosine + 2 L-Methionine + 2 Fe2+ + [2Fe-2S] iron-sulfur cluster + Lipoate (protein bound)  (cytosol)
   Note: MetaNetX (MNX) Equation: MNXR83200

36. Biotin synthase (R_BTS5)
   S-Adenosyl-L-methionine + Dethiobiotin + [2Fe-2S] iron-sulfur cluster → H+ + 5'-Deoxyadenosine + L-Methionine + Biotin + [2Fe-1S] desulfurated iron-sulfur cluster  (cytosol)
   Note: MetaNetX (MNX) Equation: MNXR81824

37. ISC [2Fe-2S] regeneration (R_I2FE2SR)
   [2Fe-1S] desulfurated iron-sulfur cluster + IscS with bound sulfur + IscU scaffold protein → 4 H+ + IscS sulfur acceptor protein + IscU with bound [2Fe-2S] cluster  (cytosol)
   Genes: lcl_NC_013198_1_prot_WP_014569571_1_1221 or lcl_NC_013198_1_prot_WP_014569595_1_1264 or (lcl_NC_013198_1_prot_WP_005684883_1_1166 and lcl_NC_013198_1_prot_WP_014569595_1_1264)
   Note: MetaNetX (MNX) Equation: MNXR83138

38. ISC Cysteine desulfuration (R_ICYSDS)
   L-Cysteine + IscS sulfur acceptor protein → L-Alanine + IscS with bound sulfur  (cytosol)
   Genes: lcl_NC_013198_1_prot_WP_014569571_1_1221 or lcl_NC_013198_1_prot_WP_014569595_1_1264
   Note: MetaNetX (MNX) Equation: MNXR83144

39. Alanine transaminase (R_ALATA_L2)
   L-Alanine + Pyridoxal 5'-phosphate → Pyruvate + Pyridoxamine 5'-phosphate  (cytosol)
   Genes: lcl_NC_013198_1_prot_WP_005684912_1_1137
   Note: RHEA: 30023;30024;30025;30026
MetaNetX (MNX) Equation: MNXR632

40. Hypothetical enyme (R_HYPOE), EC 3.1.3.74
   H2O + Pyridoxamine 5'-phosphate → Phosphate + Pyridoxamine  (cytosol)
   Genes: lcl_NC_013198_1_prot_WP_005714507_1_787
   Note: BioCyc: META:RXN-14046
MetaNetX (MNX) Equation: MNXR3064
KEGG Reaction: R02494
RHEA: 25135;25136;25137;25138
UniPathway Reaction: UCR02494;UER00302

41. Pyridoxamine kinase (R_PYDAMK), EC 2.7.1.35
   ATP + Pyridoxamine → ADP + H+ + Pyridoxamine 5'-phosphate  (cytosol)
   Genes: lcl_NC_013198_1_prot_WP_014569190_1_579
   Note: BioCyc: META:PYRAMKIN-RXN
MetaNetX (MNX) Equation: MNXR4534
KEGG Reaction: R02493
RHEA: 25104;25105;25106;25107
UniPathway Reaction: UCR02493;UER00299

42. Pyridoxamine 5'-phosphate oxidase (R_PYAM5PO), EC 1.4.3.5
   H2O + O2 + Pyridoxamine 5'-phosphate → Hydrogen peroxide + Ammonium + Pyridoxal 5'-phosphate  (cytosol)
   Note: MetaNetX (MNX) Equation: MNXR84084

43. D-alanine transaminase (R_ALATA_D2)
   D-Alanine + Pyridoxal 5'-phosphate → Pyruvate + Pyridoxamine 5'-phosphate  (cytosol)
   Genes: lcl_NC_013198_1_prot_WP_005684912_1_1137
   Note: RHEA: 28562;28563;28564;28565
MetaNetX (MNX) Equation: MNXR630
KEGG Reaction: R01147
BioCyc: META:RXN0-5240

44. Pyridoxal 5-phosphate phosphatase (R_PYDXPP), EC 3.1.3.74
   H2O + Pyridoxal 5'-phosphate → Phosphate + Pyridoxal  (cytosol)
   Genes: lcl_NC_013198_1_prot_WP_005685161_1_2564 or lcl_NC_013198_1_prot_WP_005714507_1_787 or lcl_NC_013198_1_prot_WP_014569382_1_914 or lcl_NC_013198_1_prot_WP_015764848_1_482
   Note: BioCyc: META:3.1.3.74-RXN
MetaNetX (MNX) Equation: MNXR4543
KEGG Reaction: R00173
RHEA: 20533;20534;20535;20536
UniPathway Reaction: UCR00173;UER00301

45. Pyridoxal kinase (R_PYDXK), EC 2.7.1.35
   ATP + Pyridoxal → ADP + H+ + Pyridoxal 5'-phosphate  (cytosol)
   Genes: lcl_NC_013198_1_prot_WP_014569190_1_579
   Note: BioCyc: META:PYRIDOXKIN-RXN
MetaNetX (MNX) Equation: MNXR4538
KEGG Reaction: R00174
RHEA: 10224;10225;10226;10227
UniPathway Reaction: UCR00174;UER00298

46. ISC [2Fe-2S] Synthesis II (R_I2FE2SS2)
   FADH2 + 2 Fe2+ + 2 IscS with bound sulfur + IscU with bound [2Fe-2S] cluster → 6 H+ + FAD + 2 IscS sulfur acceptor protein + IscU with two bound [2Fe-2S] clusters  (cytosol)
   Genes: lcl_NC_013198_1_prot_WP_014569571_1_1221 or lcl_NC_013198_1_prot_WP_014569595_1_1264 or (lcl_NC_013198_1_prot_WP_005684883_1_1166 and lcl_NC_013198_1_prot_WP_014569595_1_1264)
   Note: MetaNetX (MNX) Equation: MNXR83140

47. ISC [4Fe-4S] Reduction (R_I4FE4SR)
   2 H+ + FADH2 + IscU with two bound [2Fe-2S] clusters → FAD + IscU with bound [4Fe-4S] cluster  (cytosol)
   Genes: lcl_NC_013198_1_prot_WP_005684883_1_1166 or lcl_NC_013198_1_prot_WP_014569571_1_1221 or lcl_NC_013198_1_prot_WP_014569595_1_1264
   Note: MetaNetX (MNX) Equation: MNXR83142

48. ISC [4Fe-4S] Transfer (R_I4FE4ST)
   4 H+ + IscU with bound [4Fe-4S] cluster → [4Fe-4S] iron-sulfur cluster + IscU scaffold protein  (cytosol)
   Genes: lcl_NC_013198_1_prot_WP_005684883_1_1166 or lcl_NC_013198_1_prot_WP_014569571_1_1221 or lcl_NC_013198_1_prot_WP_014569595_1_1264
   Note: MetaNetX (MNX) Equation: MNXR83143

49. ISC [2Fe-2S] Transfer (R_I2FE2ST)
   4 H+ + IscU with bound [2Fe-2S] cluster → [2Fe-2S] iron-sulfur cluster + IscU scaffold protein  (cytosol)
   Genes: lcl_NC_013198_1_prot_WP_005684883_1_1166 or lcl_NC_013198_1_prot_WP_014569571_1_1221 or lcl_NC_013198_1_prot_WP_014569595_1_1264
   Note: MetaNetX (MNX) Equation: MNXR83141

50. SUF [2Fe-2S] regeneration (R_S2FE2SR)
   ATP + H2O + [2Fe-1S] desulfurated iron-sulfur cluster + SufBCD scaffold complex + SufSE with bound sulfur → ADP + Phosphate + 5 H+ + SufBCD with bound [2Fe-2S] cluster + SufSE sulfur acceptor complex  (cytosol)
   Genes: (lcl_NC_013198_1_prot_WP_005684885_1_1164 and lcl_NC_013198_1_prot_WP_014569528_1_1163) or (lcl_NC_013198_1_prot_WP_005684882_1_1167 and lcl_NC_013198_1_prot_WP_005684885_1_1164 and lcl_NC_013198_1_prot_WP_014569528_1_1163) or (lcl_NC_013198_1_prot_WP_005684884_1_1165 and lcl_NC_013198_1_prot_WP_005684885_1_1164 and lcl_NC_013198_1_prot_WP_014569528_1_1163) or (lcl_NC_013198_1_prot_WP_005684882_1_1167 and lcl_NC_013198_1_prot_WP_005684884_1_1165 and lcl_NC_013198_1_prot_WP_005684885_1_1164 and lcl_NC_013198_1_prot_WP_014569528_1_1163)
   Note: MetaNetX (MNX) Equation: MNXR84137

51. SUF [2Fe-2S] Synthesis II (R_S2FE2SS2)
   ATP + H2O + FADH2 + 2 Fe2+ + SufBCD with bound [2Fe-2S] cluster + 2 SufSE with bound sulfur → ADP + Phosphate + 7 H+ + FAD + 2 SufSE sulfur acceptor complex + SufBCD with two bound [2Fe-2S] clusters  (cytosol)
   Genes: (lcl_NC_013198_1_prot_WP_005684885_1_1164 and lcl_NC_013198_1_prot_WP_014569528_1_1163) or (lcl_NC_013198_1_prot_WP_005684882_1_1167 and lcl_NC_013198_1_prot_WP_005684885_1_1164 and lcl_NC_013198_1_prot_WP_014569528_1_1163) or (lcl_NC_013198_1_prot_WP_005684884_1_1165 and lcl_NC_013198_1_prot_WP_005684885_1_1164 and lcl_NC_013198_1_prot_WP_014569528_1_1163) or (lcl_NC_013198_1_prot_WP_005684882_1_1167 and lcl_NC_013198_1_prot_WP_005684884_1_1165 and lcl_NC_013198_1_prot_WP_005684885_1_1164 and lcl_NC_013198_1_prot_WP_014569528_1_1163)
   Note: MetaNetX (MNX) Equation: MNXR84139

52. SUF [4Fe-4S] Reduction (R_S4FE4SR)
   2 H+ + FADH2 + SufBCD with two bound [2Fe-2S] clusters → FAD + SufBCD with bound [4Fe-4S] cluster  (cytosol)
   Genes: (lcl_NC_013198_1_prot_WP_005684885_1_1164 and lcl_NC_013198_1_prot_WP_014569528_1_1163) or (lcl_NC_013198_1_prot_WP_005684882_1_1167 and lcl_NC_013198_1_prot_WP_005684885_1_1164 and lcl_NC_013198_1_prot_WP_014569528_1_1163)
   Note: MetaNetX (MNX) Equation: MNXR84142

53. SUF [4Fe-4S] Transfer (R_S4FE4ST)
   4 H+ + SufBCD with bound [4Fe-4S] cluster → [4Fe-4S] iron-sulfur cluster + SufBCD scaffold complex  (cytosol)
   Genes: lcl_NC_013198_1_prot_WP_005684882_1_1167 and lcl_NC_013198_1_prot_WP_005684885_1_1164 and lcl_NC_013198_1_prot_WP_014569528_1_1163
   Note: MetaNetX (MNX) Equation: MNXR84143

54. SUF Cysteine desulfuration (R_SCYSDS)
   L-Cysteine + SufSE sulfur acceptor complex → L-Alanine + SufSE with bound sulfur  (cytosol)
   Genes: lcl_NC_013198_1_prot_WP_005684884_1_1165
   Note: MetaNetX (MNX) Equation: MNXR84175

55. SUF [2Fe-2S] Transfer (R_S2FE2ST)
   4 H+ + SufBCD with bound [2Fe-2S] cluster → [2Fe-2S] iron-sulfur cluster + SufBCD scaffold complex  (cytosol)
   Genes: lcl_NC_013198_1_prot_WP_005684882_1_1167 and lcl_NC_013198_1_prot_WP_005684885_1_1164 and lcl_NC_013198_1_prot_WP_014569528_1_1163
   Note: MetaNetX (MNX) Equation: MNXR84140

56. 5'-deoxyadenosine nuclosidase (R_5DOAN)
   H2O + 5'-Deoxyadenosine → 5'-deoxyribose + Adenine  (cytosol)
   Genes: lcl_NC_013198_1_prot_WP_014569594_1_1263
   Note: MetaNetX (MNX) Equation: MNXR68220

57. Pantothenate kinase (R_PNTK), EC 2.7.1.33
   ATP + (R)-Pantothenate → ADP + H+ + D-4'-Phosphopantothenate  (cytosol)
   Genes: lcl_NC_013198_1_prot_WP_005687330_1_1926
   Note: BioCyc: META:PANTOTHENATE-KIN-RXN
BioPath Reaction: RXN01460
MetaNetX (MNX) Equation: MNXR4362
KEGG Reaction: R03018
RHEA: 16373;16374;16375;16376
UniPathway Reaction: UCR03018;UER00352

58. Phosphopantothenate-cysteine ligase (R_PPNCL2), EC 6.3.2.5
   L-Cysteine + CTP + D-4'-Phosphopantothenate → H+ + Diphosphate + CMP + N-((R)-4-Phosphopantothenoyl)-L-cysteine  (cytosol)
   Genes: lcl_NC_013198_1_prot_WP_005684378_1_1635
   Note: BioCyc: META:P-PANTOCYSLIG-RXN
MetaNetX (MNX) Equation: MNXR4400
KEGG Reaction: R04231
RHEA: 19397;19398;19399;19400
UniPathway Reaction: UCR04231;UER00353

59. Phosphopantothenoylcysteine decarboxylase (R_PPCDC), EC 4.1.1.36
   H+ + N-((R)-4-Phosphopantothenoyl)-L-cysteine → CO2 + Pantetheine 4'-phosphate  (cytosol)
   Genes: lcl_NC_013198_1_prot_WP_005684378_1_1635
   Note: BioCyc: META:P-PANTOCYSDECARB-RXN
BioPath Reaction: RXN00520
MetaNetX (MNX) Equation: MNXR4382
KEGG Reaction: R03269
RHEA: 16793;16794;16795;16796
UniPathway Reaction: UCR03269;UER00354

60. Pantetheine-phosphate adenylyltransferase (R_PTPATi), EC 2.7.7.3
   ATP + H+ + Pantetheine 4'-phosphate → Diphosphate + Dephospho-CoA  (cytosol)
   Genes: lcl_NC_013198_1_prot_WP_005685634_1_1294
   Note: BioCyc: META:PANTEPADENYLYLTRAN-RXN
BioPath Reaction: RXN01280
MetaNetX (MNX) Equation: MNXR4514
KEGG Reaction: R03035
RHEA: 19801;19802;19803;19804
UniPathway Reaction: UCR03035;UER00355

61. Dephospho-CoA kinase (R_DPCOAK), EC 2.7.1.24
   ATP + Dephospho-CoA → ADP + H+ + CoA  (cytosol)
   Genes: lcl_NC_013198_1_prot_WP_014569729_1_1721
   Note: BioCyc: META:DEPHOSPHOCOAKIN-RXN
BioPath Reaction: RXN00293
MetaNetX (MNX) Equation: MNXR1772
KEGG Reaction: R00130
RHEA: 18245;18246;18247;18248
UniPathway Reaction: UCR00130;UER00356

62. Riboflavin kinase (R_RBFK), EC 2.7.1.26
   ATP + Riboflavin → ADP + 2 H+ + FMN  (cytosol)
   Genes: lcl_NC_013198_1_prot_WP_005684300_1_1573
   Note: BioCyc: META:RIBOFLAVINKIN-RXN
MetaNetX (MNX) Equation: MNXR69844
KEGG Reaction: R00549
RHEA: 14357;14358;14359;14360
UniPathway Reaction: UCR00549;UER00406

63. FMN adenylyltransferase (R_FMNAT), EC 2.7.7.2
   ATP + 2 H+ + FMN → Diphosphate + FAD  (cytosol)
   Genes: lcl_NC_013198_1_prot_WP_005684300_1_1573
   Note: BioCyc: META:FADSYN-RXN
MetaNetX (MNX) Equation: MNXR81572
KEGG Reaction: R00161
RHEA: 17237;17238;17239;17240
UniPathway Reaction: UCR00161;UER00407

64. FMN reductase (R_FMNRx), EC 1.5.1.42
   2 H+ + NADH + FMN → NAD+ + Reduced FMN  (cytosol)
   Genes: lcl_NC_013198_1_prot_WP_014570092_1_2342
   Note: RHEA: 21620;21621;21622;21623
BioCyc: META:RXN-9510
MetaNetX (MNX) Equation: MNXR69003
KEGG Reaction: R05705

65. Ribosylnicotinamide kinase (R_RNMK), EC 2.7.1.22
   ATP + N Ribosylnicotinamide → ADP + H+ + NMN  (cytosol)
   Genes: lcl_NC_013198_1_prot_WP_005687573_1_67
   Note: BioCyc: META:RIBOSYLNICOTINAMIDE-KINASE-RXN
BioPath Reaction: RXN00617
MetaNetX (MNX) Equation: MNXR4644
RHEA: 14017;14018;14019;14020
KEGG Reaction: R02324

66. O-succinylbenzoate-CoA synthase (R_SUCBZS), EC 4.2.1.113
   2-Succinyl-6-hydroxy-2,4-cyclohexadiene-1-carboxylate → H2O + O-Succinylbenzoate  (cytosol)
   Genes: lcl_NC_013198_1_prot_WP_014569082_1_425
   Note: BioCyc: META:O-SUCCINYLBENZOATE-COA-SYN-RXN
BioPath Reaction: RXN01290
MetaNetX (MNX) Equation: MNXR4945
KEGG Reaction: R04031
RHEA: 10196;10197;10198;10199
UniPathway Reaction: UCR04031;UER00165

67. O-succinylbenzoate-CoA ligase (R_SUCBZL), EC 6.2.1.26
   ATP + CoA + O-Succinylbenzoate → AMP + Diphosphate + O-Succinylbenzoyl-CoA  (cytosol)
   Note: BioCyc: META:O-SUCCINYLBENZOATE-COA-LIG-RXN
MetaNetX (MNX) Equation: MNXR4944
KEGG Reaction: R04030
RHEA: 17009;17010;17011;17012
UniPathway Reaction: UCR04030;UER00166

68. Naphthoate synthase (R_NPHS), EC 4.1.3.36
   O-Succinylbenzoyl-CoA → CoA + 1,4-Dihydroxy-2-naphthoate  (cytosol)
   Note: RHEA: 15525;15526;15527;15528
MetaNetX (MNX) Equation: MNXR3857
KEGG Reaction: R04150

69. 4-Hydroxy-L-threonine kinase (R_4HTHRK), EC 2.7.1
   ATP + 4-Hydroxy-L-threonine → ADP + H+ + O-Phospho-4-hydroxy-L-threonine  (cytosol)
   Note: RHEA: 28787;28788;28789;28790
MetaNetX (MNX) Equation: MNXR24335
BioCyc: META:RXN0-6564

70. 4-Hydroxy-L-threonine synthase (R_4HTHRS), EC 4.2.3.1
   H2O + O-Phospho-4-hydroxy-L-threonine → Phosphate + 4-Hydroxy-L-threonine  (cytosol)
   Genes: lcl_NC_013198_1_prot_WP_014569937_1_2102
   Note: RHEA: 30659;30660;30661;30662
BioCyc: META:RXN-14125
MetaNetX (MNX) Equation: MNXR239
KEGG Reaction: R05086

71. Pyridoxine 5-phosphate phosphatase (R_PDXPP), EC 3.1.3.74
   H2O + Pyridoxine 5'-phosphate → Phosphate + Pyridoxine  (cytosol)
   Genes: lcl_NC_013198_1_prot_WP_005685161_1_2564 or lcl_NC_013198_1_prot_WP_005714507_1_787
   Note: BioCyc: META:RXN-14181
MetaNetX (MNX) Equation: MNXR4141
KEGG Reaction: R01911
RHEA: 25112;25113;25114;25115
UniPathway Reaction: UCR01911;UER00303

72. Pyridoxine kinase (R_PYDXNK), EC 2.7.1.35
   ATP + Pyridoxine → ADP + H+ + Pyridoxine 5'-phosphate  (cytosol)
   Genes: lcl_NC_013198_1_prot_WP_014569190_1_579
   Note: BioCyc: META:PNKIN-RXN
MetaNetX (MNX) Equation: MNXR4539
KEGG Reaction: R01909
RHEA: 25108;25109;25110;25111
UniPathway Reaction: UCR01909;UER00300

Genes: lcl_NC_013198_1_prot_WP_014569382_1_914, lcl_NC_013198_1_prot_WP_015764848_1_482, lcl_NC_013198_1_prot_WP_014569937_1_2102, lcl_NC_013198_1_prot_WP_014569594_1_1263, lcl_NC_013198_1_prot_WP_005684430_1_1678, lcl_NC_013198_1_prot_WP_005684912_1_1137, lcl_NC_013198_1_prot_WP_014569635_1_1358, lcl_NC_013198_1_prot_WP_014569576_1_1225, lcl_NC_013198_1_prot_WP_014570021_1_2243, lcl_NC_013198_1_prot_WP_014569058_1_391, lcl_NC_013198_1_prot_WP_005684389_1_1643, lcl_NC_013198_1_prot_WP_014569629_1_1346, lcl_NC_013198_1_prot_WP_005685256_1_2485, lcl_NC_013198_1_prot_WP_014569729_1_1721, lcl_NC_013198_1_prot_WP_005684300_1_1573, lcl_NC_013198_1_prot_WP_014570092_1_2342, lcl_NC_013198_1_prot_WP_005716743_1_2542, lcl_NC_013198_1_prot_WP_005687678_1_1534, lcl_NC_013198_1_prot_WP_014569338_1_826, lcl_NC_013198_1_prot_WP_014569035_1_363, lcl_NC_013198_1_prot_WP_014569037_1_365, lcl_NC_013198_1_prot_WP_014569190_1_579, lcl_NC_013198_1_prot_WP_005714507_1_787, lcl_NC_013198_1_prot_WP_014569571_1_1221, lcl_NC_013198_1_prot_WP_014569595_1_1264, lcl_NC_013198_1_prot_WP_005684883_1_1166, lcl_NC_013198_1_prot_WP_005685905_1_1458, lcl_NC_013198_1_prot_WP_014569216_1_611, lcl_NC_013198_1_prot_WP_014569419_1_974, lcl_NC_013198_1_prot_WP_014569339_1_827, lcl_NC_013198_1_prot_WP_005685386_1_1819, lcl_NC_013198_1_prot_WP_005684461_1_1698, lcl_NC_013198_1_prot_WP_005684952_1_2692, lcl_NC_013198_1_prot_WP_005690622_1_2755, lcl_NC_013198_1_prot_WP_015765026_1_2128, lcl_NC_013198_1_prot_WP_014569657_1_1438, lcl_NC_013198_1_prot_WP_005685161_1_2564, lcl_NC_013198_1_prot_WP_015764875_1_662, lcl_NC_013198_1_prot_WP_005687330_1_1926, lcl_NC_013198_1_prot_WP_005684378_1_1635, lcl_NC_013198_1_prot_WP_005685634_1_1294, lcl_NC_013198_1_prot_WP_005687573_1_67, lcl_NC_013198_1_prot_WP_005684885_1_1164, lcl_NC_013198_1_prot_WP_014569528_1_1163, lcl_NC_013198_1_prot_WP_005684882_1_1167, lcl_NC_013198_1_prot_WP_005684884_1_1165, lcl_NC_013198_1_prot_WP_014569082_1_425, lcl_NC_013198_1_prot_WP_005687826_1_1738, lcl_NC_013198_1_prot_WP_014569036_1_364